AGORA2 Variovorax paradoxus B4: Terpenoid backbone biosynthesis
Organism: Variovorax paradoxus B4
18 reactions and 11 genes.

1. 1-deoxy-D-xylulose 5-phosphate synthase (DXPS), EC 4.1.3.37
   Glyceraldehyde 3-phosphate + H+ + Pyruvate -> CO2 + 1-deoxy-D-xylulose 5-phosphate  (cytosol)
   Genes: VAPA_RS08230
   MetaNetX MNXR55306

2. 1-deoxy-D-xylulose reductoisomerase, reversible (DXPRIr), EC 1.1.1.267
   1-deoxy-D-xylulose 5-phosphate + H+ + NADPH <-> 2-C-methyl-D-erythritol 4-phosphate + NADP+  (cytosol)
   Genes: VAPA_RS14505
   MetaNetX MNXR1818

3. 2-C-methyl-D-erythritol 4-phosphate cytidylyltransferase (MEPCT), EC 2.7.7.60
   2-C-methyl-D-erythritol 4-phosphate + CTP + H+ -> 4-(cytidine 5-diphospho)-2-C-methyl-D-erythritol + Diphosphate  (cytosol)
   Genes: VAPA_RS14645
   MetaNetX MNXR69431

4. 4-(cytidine 5-diphospho)-2-C-methyl-D-erythritol kinase (CDPMEK), EC 2.7.1.148
   4-(cytidine 5-diphospho)-2-C-methyl-D-erythritol + ATP -> 2-phospho-4-(cytidine 5-diphospho)-2-C-methyl-D-erythritol + ADP + H+  (cytosol)
   Genes: VAPA_RS22255
   MetaNetX MNXR1102

5. 2-C-methyl-D-erythritol 2,4-cyclodiphosphate synthase (MECDPS), EC 4.6.1.12
   2-phospho-4-(cytidine 5-diphospho)-2-C-methyl-D-erythritol -> 2-C-methyl-D-erythritol 2,4-cyclodiphosphate + CMP  (cytosol)
   Genes: VAPA_RS14640
   MetaNetX MNXR3474

6. 2C-methyl-D-erythritol 2,4 cyclodiphosphate dehydratase (MECDPDH2), EC 1.17.7.1
   2-C-methyl-D-erythritol 2,4-cyclodiphosphate + NADH -> 1-hydroxy-2-methyl-2-(E)-butenyl 4-diphosphate + H2O + NAD+  (cytosol)
   Genes: VAPA_RS11655
   MetaNetX MNXR55700

7. 1-hydroxy-2-methyl-2-(E)-butenyl 4-diphosphate reductase (dmpp) (DMPPS), EC 1.17.1.2
   1-hydroxy-2-methyl-2-(E)-butenyl 4-diphosphate + H+ + NADH -> Dimethylallyl diphosphate + H2O + NAD+  (cytosol)
   Genes: VAPA_RS20640
   MetaNetX MNXR68731

8. 4-hydroxy-3-methylbut-2-enyl diphosphate reductase (NADP), reversible (DMPPS2r), EC 1.17.1.2
   1-hydroxy-2-methyl-2-(E)-butenyl 4-diphosphate + H+ + NADPH <-> Dimethylallyl diphosphate + H2O + NADP+  (cytosol)
   Genes: VAPA_RS20640
   MetaNetX MNXR71767

9. 1-hydroxy-2-methyl-2-(E)-butenyl 4-diphosphate reductase (ipdp) (IPDPS), EC 1.17.1.2
   1-hydroxy-2-methyl-2-(E)-butenyl 4-diphosphate + H+ + NADH -> H2O + Isopentenyl diphosphate + NAD+  (cytosol)
   Genes: VAPA_RS20640
   MetaNetX MNXR55660

10. geranylgeranyltranstransferase (GGTT), EC 2.5.1.81
   2-trans,6-trans,10-trans-geranylgeranyl diphosphate(3-) + Isopentenyl diphosphate -> all-trans-Pentaprenyl diphosphate + Diphosphate  (cytosol)
   Genes: VAPA_RS21625
   MetaNetX MNXR71442

11. trans-pentaprenyltranstransferase (PPTT), EC 2.5.1.90
   Isopentenyl diphosphate + all-trans-Pentaprenyl diphosphate -> all-trans-Hexaprenyl diphosphate + Diphosphate  (cytosol)
   Genes: VAPA_RS21625
   MetaNetX MNXR74519

12. trans-hexaprenyltranstransferase (HEXTT), EC 2.5.1.30
   all-trans-Hexaprenyl diphosphate + Isopentenyl diphosphate -> all-trans-Heptaprenyl diphosphate + Diphosphate  (cytosol)
   Genes: VAPA_RS21625
   MetaNetX MNXR69238

13. all-trans-Heptaprenyltransferase (HETT), EC 2.5.1.90
   all-trans-Heptaprenyl diphosphate + Isopentenyl diphosphate -> all-trans-Octaprenyl diphosphate + Diphosphate  (cytosol)
   Genes: VAPA_RS21625
   MetaNetX MNXR74518

14. isopentenyl-diphosphateNAD(P)+ oxidoreductase (IPDPS2), EC 1.17.1.2
   1-hydroxy-2-methyl-2-(E)-butenyl 4-diphosphate + H+ + NADPH -> H2O + Isopentenyl diphosphate + NADP+  (cytosol)
   Genes: VAPA_RS20640
   MetaNetX MNXR57060

15. geranylgeranyltransferase (GGT), EC 2.5.1.32
   2 2-trans,6-trans,10-trans-geranylgeranyl diphosphate(3-) <-> Prephytoene diphosphate + Diphosphate  (cytosol)
   Genes: VAPA_RS15025 or VAPA_RS15030
   MetaNetX MNXR71200

16. geranylgeranyltransferase (PPHTDK), EC 2.5.1.32
   Prephytoene diphosphate <-> Phytoene + Diphosphate  (cytosol)
   Genes: VAPA_RS15025 or VAPA_RS15030
   MetaNetX MNXR8603

17. geranylgeranyltransferase (PPHTDT), EC 2.5.1.32
   Prephytoene diphosphate <-> 15-cis-Phytoene + Diphosphate  (cytosol)
   Genes: VAPA_RS15025 or VAPA_RS15030
   MetaNetX MNXR15602

18. solanesyl-diphosphate:4-hydroxybenzoate nonaprenyltransferase (SDPNPT)
   4-hydroxybenzoate + all-trans-Nonaprenyl diphosphate; solanesyl diphosphate <-> Nonaprenyl-4-hydroxybenzoate + Diphosphate  (cytosol)
   Genes: VAPA_RS25820

Genes: VAPA_RS22255, VAPA_RS20640, VAPA_RS14505, VAPA_RS08230, VAPA_RS15025, VAPA_RS15030, VAPA_RS21625, VAPA_RS11655, VAPA_RS14640, VAPA_RS14645, VAPA_RS25820